72361.9 (emmamglass/ProbioticsAndWomensHealth): Metabolism of xenobiotics by cytochrome P450
Organism: Bacillus vallismortis
20 reactions and 6 genes.
The model file names no subsystems; reactions are grouped by the subsystem or pathway that their identifiers have in BiGG, VMH, KEGG or MetaCyc, so a group may be only a fragment of its pathway.
Gene identifiers with a prefix, such as ene:ENT_01630, appear to be sequence matches in KEGG and can belong to other species.

1. Trichloroethanol:NAD+ oxidoreductase, EC 1.1.1.1
   NADH + H+ + Chloral hydrate <-> H2O + NAD + Trichloroethanol  (cytosol)
   Genes: ene:ENT_01630 or bjs:MY9_2680 or bht:DIC78_08285 or aae:aq_1240

2. glutathione-S-transferase, EC 2.5.1.18
   2,3-Epoxyaflatoxin B1 + GSH <-> Aflatoxin B1exo-8,9-epoxide-GSH  (cytosol)
   Genes: thi:THI_2919 or sas:SAS0873

3. 1,1-Dichloroethylene-Epoxide:Glutathione S-(Chloroepoxyethyl)Transferase [2-(S-Glutathionyl)Acetyl-Chloride-Forming], EC 2.5.1.18
   2,2-Dichlorooxirane + GSH <-> 2-(S-Glutathionyl)acetyl chloride + Cl- + H+  (cytosol)
   Genes: thi:THI_2919 or sas:SAS0873

4. Trichloroethene:Glutathione S-(1,2-Dichlorovinyl)Transferase, EC 2.5.1.18
   TCE + GSH <-> DCVG + H+ + Cl-  (cytosol)
   Genes: thi:THI_2919 or sas:SAS0873

5. 2-(S-Glutathionyl)Acetyl-Chloride:Glutathione 2-(S-Glutathionyl)Acetyltransferase, EC 2.5.1.18
   GSH + 2-(S-Glutathionyl)acetyl chloride <-> 2-(S-Glutathionyl)acetyl glutathione + H+ + Cl-  (cytosol)
   Genes: thi:THI_2919 or sas:SAS0873

6. Chloroacetyl-Chloride:Glutathione S-Chloroacetyltransferase, EC 2.5.1.18
   Chloroacetyl chloride + GSH <-> S-(2-Chloroacetyl)glutathione + H+ + Cl-  (cytosol)
   Genes: thi:THI_2919 or sas:SAS0873

7. 1-Nitro-5-Hydroxy-6-Glutathionyl-5,6-Dihydronaphthalene Glutathione-Lyase (Epoxide-Forming), EC 2.5.1.18
   1-Nitronaphthalene-5,6-oxide + GSH <-> 1-Nitro-5-hydroxy-6-glutathionyl-5,6-dihydronaphthalene  (cytosol)
   Genes: thi:THI_2919 or sas:SAS0873

8. 1-Nitro-7-Hydroxy-8-Glutathionyl-7,8-Dihydronaphthalene Glutathione-Lyase (Epoxide-Forming), EC 2.5.1.18
   1-Nitronaphthalene-7,8-oxide + GSH <-> 1-Nitro-7-hydroxy-8-glutathionyl-7,8-dihydronaphthalene  (cytosol)
   Genes: thi:THI_2919 or sas:SAS0873

9. 2,3-Dihydro-2-S-Glutathionyl-3-Hydroxy Bromobenzene Glutathione-Lyase (Epoxide-Forming), EC 2.5.1.18
   Bromobenzene-2,3-oxide + GSH <-> 2,3-Dihydro-2-S-glutathionyl-3-hydroxy bromobenzene  (cytosol)
   Genes: thi:THI_2919 or sas:SAS0873

10. 7,8-dihydro-7-hydroxy-8-S-glutathionyl-benzo[a]pyrene hydrolase, EC 2.5.1.18
   Benzo[a]pyrene-cis-7,8-dihydrodiol + GSH <-> 7,8-Dihydro-7-hydroxy-8-S-glutathionyl-benzo[a]pyrene + H2O  (cytosol)
   Genes: thi:THI_2919 or sas:SAS0873

11. (1S)-Hydroxy-(2S)-Glutathionyl-1,2-Dihydronaphthalene Glutathione-Lyase (Epoxide-Forming), EC 2.5.1.18
   (1S,2R)-Naphthalene epoxide + GSH <-> (1S)-Hydroxy-(2S)-glutathionyl-1,2-dihydronaphthalene  (cytosol)
   Genes: thi:THI_2919 or sas:SAS0873

12. S-(2,2-Dichloro-1-Hydroxy)Ethyl-Glutathione 2,2-Dichloroacetaldehyde-Lyase (Glutathione-Forming), EC 2.5.1.18
   2,2-Dichloroacetaldehyde + GSH <-> S-(2,2-Dichloro-1-hydroxy)ethyl glutathione  (cytosol)
   Genes: thi:THI_2919 or sas:SAS0873

13. 4,5-Dihydro-4-Hydroxy-5-S-Glutathionyl-Benzo[A]Pyrene Glutathione-Lyase (Epoxide-Forming), EC 2.5.1.18
   Benzo[a]pyrene-4,5-oxide + GSH <-> 4,5-Dihydro-4-hydroxy-5-S-glutathionyl-benzo[a]pyrene  (cytosol)
   Genes: thi:THI_2919 or sas:SAS0873

14. 2-Bromoacetaldehyde:Glutathione S-(Formylmethyl)Transferase, EC 2.5.1.18
   2-Bromoacetaldehyde + GSH <-> HBr + S-(Formylmethyl)glutathione + H+  (cytosol)
   Genes: thi:THI_2919 or sas:SAS0873

15. 1,2-Dibromoethane:Glutathione Ethylenetransferase, EC 2.5.1.18
   1,2-Dibromoethane + GSH <-> Glutathione episulfonium ion + H+ + 2 HBr  (cytosol)
   Genes: thi:THI_2919 or sas:SAS0873

16. (1R)-Glutathionyl-(2R)-Hydroxy-1,2-Dihydronaphthalene Glutathione-Lyase (Epoxide-Forming), EC 2.5.1.18
   GSH + (1S,2R)-Naphthalene epoxide <-> (1R)-Glutathionyl-(2R)-hydroxy-1,2-dihydronaphthalene  (cytosol)
   Genes: thi:THI_2919 or sas:SAS0873

17. 3,4-Dihydro-3-Hydroxy-4-S-Glutathionyl Bromobenzene Glutathione-Lyase (Epoxide-Forming), EC 2.5.1.18
   Bromobenzene-3,4-oxide + GSH <-> 3,4-Dihydro-3-hydroxy-4-S-glutathionyl bromobenzene  (cytosol)
   Genes: thi:THI_2919 or sas:SAS0873

18. 1-Nitro-5-Glutathionyl-6-Hydroxy-5,6-Dihydronaphthalene Glutathione-Lyase (Epoxide-Forming), EC 2.5.1.18
   GSH + 1-Nitronaphthalene-5,6-oxide <-> 1-Nitro-5-glutathionyl-6-hydroxy-5,6-dihydronaphthalene  (cytosol)
   Genes: thi:THI_2919 or sas:SAS0873

19. (1R)-Hydroxy-(2R)-Glutathionyl-1,2-Dihydronaphthalene Glutathione-Lyase (Epoxide-Forming), EC 2.5.1.18
   (1R,2S)-Naphthalene epoxide + GSH <-> (1R)-Hydroxy-(2R)-glutathionyl-1,2-dihydronaphthalene  (cytosol)
   Genes: thi:THI_2919 or sas:SAS0873

20. 1-Nitro-7-Glutathionyl-8-Hydroxy-7,8-Dihydronaphthalene Glutathione-Lyase (Epoxide-Forming), EC 2.5.1.18
   GSH + 1-Nitronaphthalene-7,8-oxide <-> 1-Nitro-7-glutathionyl-8-hydroxy-7,8-dihydronaphthalene  (cytosol)
   Genes: thi:THI_2919 or sas:SAS0873

Genes: ene:ENT_01630, bjs:MY9_2680, bht:DIC78_08285, aae:aq_1240, thi:THI_2919, sas:SAS0873